One subsystem of HS (PaulineGHG/aucomana), a genome-scale metabolic model of an organism or community that the file does not name: 3 reactions and 3 genes.

1. ribulose-phosphate 3-epimerase
   D-ribulose 5-phosphate <-> D-xylulose 5-phosphate  (cytosol)
   Genes: EcHS_A3582

2. transketolase
   D-sedoheptulose 7-phosphate + D-glyceraldehyde 3-phosphate <-> D-ribose 5-phosphate + D-xylulose 5-phosphate  (cytosol)
   Genes: (EcHS_A2594) or (EcHS_A3093)

3. transketolase
   D-erythrose 4-phosphate + D-xylulose 5-phosphate <-> β-D-fructofuranose 6-phosphate + D-glyceraldehyde 3-phosphate  (cytosol)
   Genes: (EcHS_A2594) or (EcHS_A3093)

Genes: EcHS_A2594, EcHS_A3093, EcHS_A3582

Subsystem: pentose phosphate pathway (partial)